One subsystem of 59620.0 (lanl/friendlyNets), a genome-scale metabolic model of uncultured Clostridium sp.: 12 reactions and 20 genes.
The model file names no subsystems; reactions are grouped by the subsystem or pathway that their identifiers have in BiGG, VMH, KEGG or MetaCyc, so a group may be only a fragment of its pathway.

- L-Sorbose + Protein N-pros-phosphohistidine ⇌ L-Sorbose 1P + Protein histidine in the cytosol. Protein-N(pai)-phosphohistidine:sugar N(pai)-phosphotransferase (EC 2.7.1.69), encoded by SCJ46174.1 or SCJ19560.1 or SCK00798.1.
- ATP + D-fructose-1-phosphate → ADP + H+ + D-fructose-1,6-bisphosphate in the cytosol. ATP:D-fructose-1-phosphate 6-phosphotransferase (EC 2.7.1.56), encoded by SCJ76599.1 or SCK00115.1 or SCJ93611.1.
- D-fructose-1-phosphate ⇌ D-Glyceraldehyde + Glycerone-phosphate in the cytosol. D-Fructose 1-phosphate D-glyceraldehyde-3-phosphate-lyase (EC 4.1.2.13), encoded by SCJ59220.1 or SCJ65420.1 or SCI98320.1.
- L-Rhamnulose 1-phosphate ⇌ L-Lactaldehyde + Glycerone-phosphate in the cytosol. L-Rhamnulose-1-phosphate lactaldehyde-lyase (EC 4.1.2.19), encoded by SCK03183.1 or SCJ80266.1.
- L-Fucose ⇌ L-Fuculose in the cytosol. L-fucose aldose-ketose-isomerase (EC 5.3.1.25, 5.3.1.3), encoded by SCK00096.1 or SCJ35618.1.
- L-Rhamnose ⇌ L-Rhamnulose in the cytosol. L-Rhamnose ketol-isomerase (EC 5.3.1.14), encoded by SCK02305.1.
- L-Rhamnulose + ATP → L-Rhamnulose 1-phosphate + ADP + H+ in the cytosol. ATP:L-rhamnulose 1-phosphotransferase (EC 2.7.1.5), encoded by SCK02302.1 or SCJ35651.1 or SCK00149.1.
- beta-L-Rhamnose ⇌ L-Rhamnulose in the cytosol. L-Rhamnose ketol-isomerase (EC 5.3.1.14), encoded by SCK02305.1.
- alpha-L-Rhamnose ⇌ L-Rhamnulose in the cytosol. L-Rhamnose ketol-isomerase (EC 5.3.1.14), encoded by SCK02305.1.
- D-mannose-6-phosphate ⇌ D-Mannose1-phosphate in the cytosol. D-Mannose 6-phosphate 1,6-phosphomutase (EC 5.4.2.8), encoded by SCJ55639.1 or SCJ98531.1.
- GTP + D-Mannose1-phosphate → GDP-mannose + PPi in the cytosol. GTP:alpha-D-mannose-1-phosphate guanylyltransferase (EC 2.7.7.13), encoded by SCK00770.1.
- GDP + D-Mannose1-phosphate → Phosphate + GDP-mannose in the cytosol. GDP:D-mannose-1-phosphate guanylyltransferase (EC 2.7.7.22), encoded by SCK00770.1.

Subsystem: Fructose and mannose metabolism